One subsystem of AGORA2 Lactobacillus paracasei subsp paracasei Lpp120, a genome-scale metabolic model of Lactobacillus paracasei subsp paracasei Lpp120, version 2.01: 9 reactions and 9 genes.
Reactions are grouped by the subsystem they have in other AGORA2 strains.

reaction | equation | compartment | EC | gene rule | PMID
3-deoxy-D-arabino-heptulosonate 7-phosphate synthetase | D-Erythrose 4-phosphate + H2O + Phosphoenolpyruvate => 2-Dehydro-3-deoxy-D-arabino-heptonate 7-phosphate + phosphate | cytoplasm | 4.1.2.15 | - | -
3-dehydroquinate synthase | 2-Dehydro-3-deoxy-D-arabino-heptonate 7-phosphate => 3-Dehydroquinate + phosphate | cytoplasm | 4.2.3.4 | - | -
3-dehydroquinate dehydratase, irreversible | 3-Dehydroquinate => 3-Dehydroshikimate + H2O | cytoplasm | 4.2.1.10 | - | -
shikimate dehydrogenase | 3-Dehydroshikimate + H+ + NADPH <=> NADP+ + Shikimate | cytoplasm | 1.1.1.25 | LPP120_RS04140 or LPP120_RS04150 or WP_003593105.1 or WP_016387389.1 | -
shikimate kinase | ATP + Shikimate => ADP + H+ + Shikimate 5-phosphate | cytoplasm | 2.7.1.71 | - | -
3-phosphoshikimate 1-carboxyvinyltransferase | Phosphoenolpyruvate + Shikimate 5-phosphate <=> 5-O-(1-Carboxyvinyl)-3-phosphoshikimate + phosphate | cytoplasm | 2.5.1.19 | - | -
chorismate synthase | 5-O-(1-Carboxyvinyl)-3-phosphoshikimate => chorismate + phosphate | cytoplasm | 4.2.3.5 | - | -
L-arogenate:2-oxoglutarate aminotransferase | L-Arogenate + Oxaloacetate <=> L-aspartate + Prephenate | cytoplasm | 2.6.1.57 | 1256223.3.1619_18.peg or 1256223.3.2172_18.peg or 1256223.3.369_21.peg or 1256223.3.424_20.peg or 1256223.3.434_20.peg | -
Phenylalanine Transaminase | 2-Oxoglutarate + L-phenylalanine <=> L-glutamate + keto-phenylpyruvate | cytoplasm | 2.6.1.1, 2.6.1.42, 2.6.1.5, 2.6.1.57, 2.6.1.58, 2.6.1.9 | 1256223.3.1619_18.peg or 1256223.3.2172_18.peg or 1256223.3.369_21.peg or 1256223.3.424_20.peg or 1256223.3.434_20.peg | -

Subsystem: Phenylalanine metabolism